bin39.fa_assembly.RAST.mdl (vicru93/Community-scale-metabolic-modelling-in-AD): Streptomycin biosynthesis
Organism: an organism or community that the file does not name
7 reactions and 32 genes.
The model file names no subsystems; reactions are grouped by the subsystem or pathway that their identifiers have in BiGG, VMH, KEGG or MetaCyc, so a group may be only a fragment of its pathway.

1. dTTP:alpha-D-glucose-1-phosphate thymidylyltransferase, EC 2.7.7.24
   Glucose-1-phosphate + TTP -> PPi + dTDPglucose  (cytosol)
   Genes: bin39.fa_assembly.RAST.CDS.2586 and bin39.fa_assembly.RAST.CDS.1624_mRNA and bin39.fa_assembly.RAST.CDS.1624 and bin39.fa_assembly.RAST.CDS.2586_mRNA

2. dTDPglucose 4,6-hydro-lyase, EC 4.2.1.46
   dTDPglucose -> H2O + dTDP-4-oxo-6-deoxy-D-glucose  (cytosol)
   Genes: bin39.fa_assembly.RAST.CDS.2577 and bin39.fa_assembly.RAST.CDS.2577_mRNA and bin39.fa_assembly.RAST.CDS.2587 and bin39.fa_assembly.RAST.CDS.2587_mRNA and bin39.fa_assembly.RAST.CDS.800 and bin39.fa_assembly.RAST.CDS.800_mRNA

3. dTDP-4-dehydro-6-deoxy-D-glucose 3,5-epimerase, EC 5.1.3.13
   dTDP-4-oxo-6-deoxy-D-glucose <-> dTDP-4-oxo-L-rhamnose  (cytosol)
   Genes: bin39.fa_assembly.RAST.CDS.2588_mRNA and bin39.fa_assembly.RAST.CDS.2588

4. dTDP-6-deoxy-L-mannose:NADP+ 4-oxidoreductase, EC 1.1.1.133
   NADP + dTDP-rhamnose <-> NADPH + H+ + dTDP-4-oxo-L-rhamnose  (cytosol)
   Genes: bin39.fa_assembly.RAST.CDS.2585_mRNA and bin39.fa_assembly.RAST.CDS.2585 and bin39.fa_assembly.RAST.CDS.215 and bin39.fa_assembly.RAST.CDS.215_mRNA

5. 1D-myo-Inositol 3-phosphate phosphohydrolase, EC 3.1.3.25
   H2O + Inositol 3-phosphate -> Phosphate + L-Inositol  (cytosol)
   Genes: bin39.fa_assembly.RAST.CDS.1632 and bin39.fa_assembly.RAST.CDS.1632_mRNA

6. myo-Inositol:NAD+ 2-oxidoreductase, EC 1.1.1.18
   NAD + L-Inositol <-> NADH + H+ + 2-Inosose  (cytosol)
   Genes: (bin39.fa_assembly.RAST.CDS.2059 and bin39.fa_assembly.RAST.CDS.1167 and bin39.fa_assembly.RAST.CDS.1061_mRNA and bin39.fa_assembly.RAST.CDS.1046_mRNA and bin39.fa_assembly.RAST.CDS.1046 and bin39.fa_assembly.RAST.CDS.2448 and bin39.fa_assembly.RAST.CDS.1167_mRNA and bin39.fa_assembly.RAST.CDS.2059_mRNA and bin39.fa_assembly.RAST.CDS.2448_mRNA and bin39.fa_assembly.RAST.CDS.1061) or (bin39.fa_assembly.RAST.CDS.897_mRNA and bin39.fa_assembly.RAST.CDS.897)

7. ATP:D-glucose 6-phosphotransferase, EC 2.7.1.1, 2.7.1.2
   ATP + D-Glucose <-> ADP + H+ + D-glucose-6-phosphate  (cytosol)
   Genes: bin39.fa_assembly.RAST.CDS.965 and bin39.fa_assembly.RAST.CDS.965_mRNA